pentose phosphate pathway (partial) in an organism or community that the file does not name
Subsystem of output_orthofinder_from_IAI1 (PaulineGHG/aucomana), a genome-scale metabolic model of an organism or community that the file does not name. It holds 3 reactions and 3 genes.

- D-ribulose 5-phosphate <-> D-xylulose 5-phosphate in the cytosol. D-ribulose-5-phosphate 3-epimerase, encoded by EC042_3647.
- D-sedoheptulose 7-phosphate + D-glyceraldehyde 3-phosphate <-> D-ribose 5-phosphate + D-xylulose 5-phosphate in the cytosol. transketolase 2, thiamin-binding, encoded by (EC042_2664) or (EC042_3144).
- D-erythrose 4-phosphate + D-xylulose 5-phosphate <-> β-D-fructofuranose 6-phosphate + D-glyceraldehyde 3-phosphate in the cytosol. transketolase 2, thiamin-binding, encoded by (EC042_2664) or (EC042_3144).